FuL1_transposed_filled_constrained (YahyaFarooqi/AntiGEM): Folate Metabolism
Organism: Bacillus subtilis subsp. subtilis str. 168
8 reactions and 10 genes.
The model file names no subsystems; reactions are grouped by the subsystem or pathway that their identifiers have in BiGG, VMH, KEGG or MetaCyc, so a group may be only a fragment of its pathway.

1. Alkaline phosphatase  Dihydroneopterin, EC 3.1.3.1
   2-Amino-4-hydroxy-6-(erythro-1,2,3-trihydroxypropyl)dihydropteridine triphosphate + 3 H2O -> Dihydroneopterin + 2 H+ + 3 Phosphate  (cytosol)
   Genes: phoA [BSU09410] or phoB [BSU05740]

2. Glycolaldehyde dehydrogenase, EC 1.2.1.21
   Glycolaldehyde + H2O + NAD+ -> Glycolate + 2 H+ + NADH  (cytosol)
   Genes: aldY [BSU38830] or aldX [BSU39860] or dhaS [BSU19310]

3. 2-amino-4-hydroxy-6-hydroxymethyldihydropteridine diphosphokinase
   2 Amino 4 hydroxy 6 hydroxymethyl 7 8 dihydropteridine + ATP -> 2 Amino 4 hydroxy 6 hydroxymethyl 7 8 dihydropteridine diphosphate + AMP + H+  (cytosol)
   Genes: folK [BSU00790]

4. Dihydropteroate synthase, EC 2.5.1.15
   2 Amino 4 hydroxy 6 hydroxymethyl 7 8 dihydropteridine diphosphate + 4-Aminobenzoate -> Dihydropteroate + Diphosphate  (cytosol)
   Genes: folP [BSU00770]

5. Methylenetetrahydrofolate dehydrogenase (NADP), EC 1.5.1.5
   5,10-Methylenetetrahydrofolate + NADP+ -> 5,10-Methenyltetrahydrofolate + NADPH  (cytosol)
   Genes: folD [BSU24310]

6. Methenyltetrahydrofolate cyclohydrolase, EC 3.5.4.9, 1.5.1.15
   H2O + 5,10-Methenyltetrahydrofolate -> 10-Formyltetrahydrofolate + H+  (cytosol)
   Genes: folD [BSU24310]

7. Formyltetrahydrofolate deformylase, EC 3.5.1.10
   10-Formyltetrahydrofolate + H2O -> Formate + H+ + 5,6,7,8-Tetrahydrofolate  (cytosol)
   Genes: purU [BSU13110]

8. 5 10 methylenetetrahydrofolatereductase  NADPH, EC 1.5.1.20
   2 H+ + 5,10-Methylenetetrahydrofolate + NADPH -> 5-Methyltetrahydrofolate + NADP+  (cytosol)
   Genes: samT [BSU11010]

Genes: folP, phoA, phoB, aldY, aldX, dhaS, purU, folK, folD, samT